Cardiolipin Biosynthesis CL(20:3(11Z,14Z,17Z)/20:3(11Z,14Z,17Z)/20:4(5Z,8Z,11Z,14Z)/18:2(9Z,12Z)) (SMP0333100)

Organism: Mus musculus
Category: Metabolite Pathway / Metabolic

Summary
Cardiolipin (CL) is an important component of the inner mitochondrial membrane where it constitutes about 20% of the total lipid composition. It is essential for the optimal function of numerous enzymes that are involved in mitochondrial energy metabolism (Wikipedia). Cardiolipin biosynthesis occurs mainly in the mitochondria, but there also exists an alternative synthesis route for CDP-diacylglycerol that takes place in the endoplasmic reticulum. This second route may supplement this pathway. All membrane-localized enzymes are coloured dark green in the image. First, dihydroxyacetone phosphate (or glycerone phosphate) from glycolysis is used by the cytosolic enzyme glycerol-3-phosphate dehydrogenase [NAD(+)] to synthesize sn-glycerol 3-phosphate. Second, the mitochondrial outer membrane enzyme glycerol-3-phosphate acyltransferase esterifies an acyl-group to the sn-1 position of sn-glycerol 3-phosphate to form 1-acyl-sn-glycerol 3-phosphate (lysophosphatidic acid or LPA). Third, the enzyme 1-acyl-sn-glycerol-3-phosphate acyltransferase converts LPA into phosphatidic acid (PA or 1,2-diacyl-sn-glycerol 3-phosphate) by esterifying an acyl-group to the sn-2 position of the glycerol backbone. PA is then transferred to the inner mitochondrial membrane to continue cardiolipin synthesis. Fourth, magnesium-dependent phosphatidate cytidylyltransferase catalyzes the conversion of PA into CDP-diacylglycerol. Fifth, CDP-diacylglycerol--glycerol-3-phosphate 3-phosphatidyltransferase synthesizes phosphatidylglycerophosphate (PGP). Sixth, phosphatidylglycerophosphatase and protein-tyrosine phosphatase dephosphorylates PGP to form phosphatidylglycerol (PG). Last, cardiolipin synthase catalyzes the synthesis of cardiolipin by transferring a phosphatidyl group from a second CDP-diacylglycerol to PG. It requires a divalent metal cation cofactor.

References
PMID 3027100, PMID 3755721, PMID 3015943, PMID 1721057, PMID 16682971, PMID 16141072